ModelinRefCondition_fad_c (bgoli/cbmpy-dev), a genome-scale metabolic model of an organism or community that the file does not name: subsystems with one or two reactions
The model file names no subsystems; reactions are grouped by the subsystem or pathway that their identifiers have in BiGG, VMH, KEGG or MetaCyc, so a group may be only a fragment of its pathway.

1. CTP synthase (NH3), EC 6.3.4.2
   ATP + Ammonium + UTP → ADP + 2 H+ + Phosphate + CTP  (cytosol)
Subsystem: Nucleotide Metabolism

1. Peptidoglycan subunit synthesis Synechocystis sp. PCC6803
   Undecaprenyl-diphospho-N-acetylmuramoyl-(N-acetylglucosamine)-L-ala-D-glu-meso-2,6-diaminopimeloyl-D-ala-D-ala → H+ + Peptidoglycan subunit of Synechocystis sp. PCC8603 + Undecaprenyl diphosphate  (cytosol)
2. Flypase
   Peptidoglycan subunit of Synechocystis sp. PCC8603 [cytosol] → Peptidoglycan subunit of Synechocystis sp. PCC8603 [periplasm]
Subsystem: Peptidoglycan biosynthesis

1. pyridoxine oxidase, EC 1.1.3.12, 1.4.3.5
   O2 + Pyridoxine ⇌ Hydrogen peroxide + Pyridoxal  (cytosol)
2. pyridoxine 5'-phosphate oxidase
   O2 + Pyridoxine 5'-phosphate ⇌ Hydrogen peroxide + Pyridoxal 5'-phosphate  (cytosol)
Subsystem: Vitamin B6 metabolism

1. succinate-semialdehyde dehydrogenase (NADP) reversible
   H2O + Nicotinamide adenine dinucleotide phosphate + Succinic semialdehyde ⇌ 2 H+ + Nicotinamide adenine dinucleotide phosphate - reduced + Succinate  (cytosol)
2. HCO3 equilibration reaction, EC 4.2.1.1
   CO2 + H2O ⇌ H+ + Bicarbonate  (cytosol)
Subsystem: Butanoate metabolism

1. glycerate kinase, EC 2.7.1.31
   ATP + (R)-Glycerate → ADP + H+ + 3-Phospho-D-glycerate  (cytosol)
2. glyoxalate carboligase, EC 4.1.1.47
   H+ + 2 Glyoxylate → CO2 + 2-Hydroxy-3-oxopropanoate  (cytosol)
Subsystem: Glyoxylate Metabolism

1. Precorrin 5 <=> Precorrin 6X, EC 2.1.1.152
   H2O + S-Adenosyl-L-methionine + Precorrin 5 → H+ + Acetate + S-Adenosyl-L-homocysteine + Precorrin 6A  (cytosol)
2. precorrin-8X methylmutase, EC 5.4.99.61
   H+ + Precorrin 8 → Hydrogenobyrinate  (cytosol)
Subsystem: Cofactor biosynthesis: Vitamin B12

1. 6-pyruvoyltetrahydropterin synthase, EC 4.2.3.12
   2-Amino-4-hydroxy-6-(erythro-1,2,3-trihydroxypropyl)dihydropteridine triphosphate → Inorganic triphosphate + 6-Pyruvoyl-5,6,7,8-tetrahydropterin  (cytosol)
Subsystem: Tetrahydrobiopterin

1. catalase, EC 1.11.1.21, 1.11.1.6
   2 Hydrogen peroxide → O2 + 2 H2O  (cytosol)
Subsystem: ROS Detoxification

1. Heme oxygenase 1, EC 1.14.99.3
   5 H+ + 3 O2 + 3 Nicotinamide adenine dinucleotide phosphate - reduced + Protoheme → 3 H2O + 3 Nicotinamide adenine dinucleotide phosphate + Biliverdin + Fe2+ + Carbon monoxide  (cytosol)
2. Nad(p)h biliverdin reductase, EC 1.3.1.24
   H+ + Nicotinamide adenine dinucleotide phosphate - reduced + Biliverdin → Nicotinamide adenine dinucleotide phosphate + Bilirubin  (cytosol)
Subsystem: Heme Degradation

1. acetoacetyl CoA reductase, EC 1.1.1.36
   H+ + Nicotinamide adenine dinucleotide phosphate - reduced + Acetoacetyl-CoA → Nicotinamide adenine dinucleotide phosphate + (R)-3-Hydroxybutyryl-CoA  (cytosol)
2. PHB synthetasa
   (R)-3-Hydroxybutyryl-CoA + Growing PHB granule → Coenzyme A + PHB granule  (cytosol)
Subsystem: PHB byosynthesis

1. polyphosphate kinase
   ATP + Diphosphate ⇌ ADP + Inorganic triphosphate  (cytosol)
Subsystem: Respiration

1. Ribulose-bisphosphate carboxylase, EC 1.13.11, 4.1.1.39
   O2 + D-Ribulose 1,5-bisphosphate → 2 H+ + 3-Phospho-D-glycerate + 2-Phosphoglycolate  (cytosol)
Subsystem: Carbon fixation

1. Pyruvate dehydrogenase (dihydrolipoamide dehydrogenase) reversible, EC 1.8.1, 1.8.1.4
   Nicotinamide adenine dinucleotide + Dihydrolipoamide ⇌ H+ + Nicotinamide adenine dinucleotide - reduced + Lipoamide  (cytosol)
Subsystem: TCA cycle

1. puta3, EC 1.2.1.88, 1.5.1.12
   Nicotinamide adenine dinucleotide + H2O + L-Glutamate 5-semialdehyde → 2 H+ + Nicotinamide adenine dinucleotide - reduced + L-Glutamate  (cytosol)
Subsystem: Amino Acid Metabolism

1. ferredoxin-sulfite reductase, EC 1.8.7.1
   8 H+ + 6 Reduced ferredoxin + Sulfite → 3 H2O + 6 Oxidized ferredoxin + Hydrogen sulfide  (cytosol)
Subsystem: Sulfur Cysteine and methionine metabolism

1. nucleoside-diphosphate kinase (ATP_dIDP), EC 2.7.4.6
   ATP + dIDP ⇌ ADP + dITP  (cytosol)
2. sulfate adenylyltransferase, EC 2.7.7.4
   ATP + H+ + Sulfate → Diphosphate + Adenosine 5'-phosphosulfate  (cytosol)
Subsystem: Nucleotides

1. Cyanophycinase
   2 H2O + Cyanophycin (multi-Larginyl-poli [L--aspartic acid]) polimer (n+2) → L-Aspartate + L-Arginine + Cyanophycin (multi-Larginyl-poli [L--aspartic acid]) polimer (n)  (cytosol)
2. Cyanophycin sinthetase
   2 ATP + L-Aspartate + L-Arginine + Cyanophycin (multi-Larginyl-poli [L--aspartic acid]) polimer (n) → 2 ADP + 2 H+ + 2 Phosphate + Cyanophycin (multi-Larginyl-poli [L--aspartic acid]) polimer (n+2)  (cytosol)
Subsystem: cyanophycin metabolism

1. glycerol-3-phosphate dehydrogenase (FAD), EC 1.1.5.3, 1.1.99.5
   Flavin adenine dinucleotide oxidized [cytosol] + Glycerol 3-phosphate [cytosol] → Dihydroxyacetone phosphate [cytosol] + FADH2 [extracellular space]
2. ribulose-bisphosphate carboxylase, EC 4.1.1.39
   CO2 + H2O + D-Ribulose 1,5-bisphosphate → 2 H+ + 2 3-Phospho-D-glycerate  (cytosol)
Subsystem: Central Metabolism

1. squalene mutase (cyclizing), EC 5.4.99.17
   Squalene → Diploptene  (cytosol)
2. squalene mutase (cyclizing), EC 4.2.1.129
   H2O + Squalene → Diplopterol  (cytosol)
Subsystem: Steroid biosynthesis

1. nucleoside-diphosphate kinase (ATP_IDP), EC 2.7.4.6
   ATP + IDP ⇌ ADP + ITP  (cytosol)
2. adenine phosphoribosyltransferase, EC 2.4.2.7
   Diphosphate + 5-Amino-1-(5-Phospho-D-ribosyl)imidazole-4-carboxamide ⇌ 5-Phospho-alpha-D-ribose 1-diphosphate + C04051  (cytosol)
Subsystem: Purine metabolism

1. Squalene synthase, EC 2.5.1.21
   H+ + Nicotinamide adenine dinucleotide phosphate - reduced + 2 Farnesyl diphosphate → Nicotinamide adenine dinucleotide phosphate + 2 Diphosphate + Squalene  (cytosol)
Subsystem: Sterol Metabolism

1. beta-Aminopropion aldehyde_NAD+ oxidoreductase
   Nicotinamide adenine dinucleotide + H2O + beta-Aminopropion aldehyde → 2 H+ + Nicotinamide adenine dinucleotide - reduced + beta-Alanine  (cytosol)
Subsystem: beta-Alanine metabolism

1. pyridoxal oxidase, EC 1.4.3.5
   0.5 O2 + 2 H2O + Ammonium + Pyridoxal ⇌ 2 Hydrogen peroxide + Pyridoxamine  (cytosol)
Subsystem: Pyridoxine Metabolism

1. NMN synthetase, EC 2.4.2.12
   H+ + 5-Phospho-alpha-D-ribose 1-diphosphate + Nicotinamide → Diphosphate + NMN  (cytosol)
2. NAD synthase (glutamine-hydrolysing), EC 6.3.5.1
   ATP + H2O + L-Glutamine + Deamino-NAD+ → H+ + Nicotinamide adenine dinucleotide + Diphosphate + L-Glutamate + AMP  (cytosol)
Subsystem: NAD Metabolism

1. pyruvate kinase(5), EC 2.7.1.40
   H+ + Phosphoenolpyruvate + IDP → Pyruvate + ITP  (cytosol)
2. dCTP deaminase, EC 3.5.4.13
   H+ + H2O + CTP → Ammonium + UTP  (cytosol)
Subsystem: Pyrimidine metabolism

1. Bidirectional [NiFe] Hydrogenase, EC 1.12.1.3, 1.12.1.5
   H+ + Nicotinamide adenine dinucleotide phosphate - reduced ⇌ Nicotinamide adenine dinucleotide phosphate + H2  (cytosol)
Subsystem: Hydrogen production

1. pyruvate dehydrogenase (lipoamide), EC 1.2.4.1
   H+ + Pyruvate + Lipoamide → CO2 + S-Acetyldihydrolipoamide  (cytosol)
2. pyruvate dehydrogenase (dihydrolipoamide) reversible, EC 2.3.1.12, 2.3.1.168
   Coenzyme A + S-Acetyldihydrolipoamide ⇌ Acetyl-CoA + Dihydrolipoamide  (cytosol)
Subsystem: Gluconeogenesis

1. aspartate kinase, irreversible
   ATP + L-Aspartate → ADP + 4-Phospho-L-aspartate  (cytosol)
2. homoserine dehydrogenase (NADH)
   Nicotinamide adenine dinucleotide + L-Homoserine ⇌ H+ + Nicotinamide adenine dinucleotide - reduced + L-Aspartate 4-semialdehyde  (cytosol)
Subsystem: Glycine, serine, alanine, and threonine metabolism

1. decaprenyl synthase, EC 2.5.1.91
   Farnesyl diphosphate + 7 Isopentenyl diphosphate → 7 Diphosphate + all trans Decaprenyl diphosphate  (cytosol)
2. undecaprenyl-diphosphate synthase
   Isopentenyl diphosphate + all trans Decaprenyl diphosphate → Diphosphate + Undecaprenyl diphosphate  (cytosol)
Subsystem: Polyprenyl Metabolism

1. Phenylpyruvate_oxygen oxidoreductase (hydroxylating,decarboxylating), EC 1.13.11.27
   O2 + Phenylpyruvate → CO2 + 2-Hydroxyphenylacetate  (cytosol)
Subsystem: Phenylalanine metabolism

1. Bicarbonate transport via diffusion (extracellular to periplasm)
   Bicarbonate [extracellular space] ⇌ Bicarbonate [periplasm]
Subsystem: Transport, Outer Membrane

1. sucrose phosphate synthase, EC 2.4.1.14
   D-Fructose 6-phosphate + UDPglucose → H+ + UDP + Sucrose 6-phosphate  (cytosol)
2. sucrose-phosphate phosphatase, EC 3.1.3.24
   H2O + Sucrose 6-phosphate → Phosphate + Sucrose  (cytosol)
Subsystem: Glycogen and sucrose metabolism

1. 3,4-Dihydroxyphenylethyleneglycol_NAD+ oxidoreductase, EC 1.1.1.1
   H+ + 3,4-Dihydroxymandelaldehyde + Nicotinamide adenine dinucleotide - reduced ⇌ 3,4-Dihydroxyphenylethyleneglycol + Nicotinamide adenine dinucleotide  (cytosol)
2. 4-Hydroxyphenylpyruvate_oxygen oxidoreductase, EC 1.13.11.27
   3-(4-Hydroxyphenyl)pyruvate + O2 → CO2 + Homogentisate  (cytosol)
Subsystem: Tyrosine metabolism

1. farnesyltranstransferase, EC 2.5.1.29
   Farnesyl diphosphate + Isopentenyl diphosphate → Diphosphate + Geranylgeranyl diphosphate  (cytosol)
Subsystem: Cholesterol metabolism

1. thiazole synthesis from xylulose
   Oxidized ferredoxin + L-Cysteine + L-Tyrosine + 1-deoxy-D-xylulose → H+ + CO2 + H2O + Pyruvate + Ammonium + Reduced ferredoxin + 4-Hydroxy-benzyl alcohol + 4-Methyl-5-(2-hydroxyethyl)-thiazole  (cytosol)
Subsystem: Thiamin Biosynthesis

1. 4-amino-5-hydroxymethyl-2-methylpyrimidine synthetase
   2 H+ + 5-amino-1-(5-phospho-D-ribosyl)imidazole → Phosphate + 4-Amino-5-hydroxymethyl-2-methylpyrimidine + Glycolaldehyde  (cytosol)
Subsystem: Thiamine metabolism

1. 4'-Phosphopantothenate:L-cysteine ligase, EC 6.3.2, 6.3.2.5
   ATP + L-Cysteine + D-4'-Phosphopantothenate → H+ + Diphosphate + AMP + N-((R)-4-Phosphopantothenoyl)-L-cysteine  (cytosol)
Subsystem: CoA Biosynthesis

1. co transport via diffusion (extracellular to periplasm)
   Carbon monoxide [extracellular space] ⇌ Carbon monoxide [periplasm]
Subsystem: Transport, extracellular

1. arginase, EC 3.5.3.1
   H2O + L-Arginine → Urea + Ornithine  (cytosol)
Subsystem: Urea cycle/amino group metabolism

1. phosphoribulokinase, EC 2.7.1.19
   ATP + D-Ribulose 5-phosphate → ADP + H+ + D-Ribulose 1,5-bisphosphate  (cytosol)
Subsystem: Calvin cycle/Pentose phosphate pathway

1. dihydroneopterin aldolase
   Dihydroneopterin → Glycolaldehyde + 2-Amino-4-hydroxy-6-hydroxymethyl-7,8-dihydropteridine  (cytosol)
2. Dihydropteroate synthase
   4-Aminobenzoate + 2-Amino-4-hydroxy-6-hydroxymethyl-7,8-dihydropteridine → H2O + Dihydropteroate  (cytosol)
Subsystem: Folate biosynthesis

1. Nucleoside-triphosphatase (ATP), EC 3.6.1.15, 3.6.1.3, 3.6.1.5
   ATP + H2O → ADP + Phosphate + H+  (cytosol)
Subsystem: Biomass and maintenance functions

1. UTP-glucose-1-phosphate uridylyltransferase
   H+ + UTP + D-Glucose 1-phosphate ⇌ Diphosphate + UDPglucose  (cytosol)
2. galactokinase
   ATP + D-Galactose → ADP + H+ + alpha-D-Galactose 1-phosphate  (cytosol)
Subsystem: Galactose metabolism

1. phosphoribosylaminoimidazole carboxylase, EC 4.1.1.21
   CO2 + 5-amino-1-(5-phospho-D-ribosyl)imidazole ⇌ H+ + 5-amino-1-(5-phospho-D-ribosyl)imidazole-4-carboxylate  (cytosol)
Subsystem: IMP Biosynthesis

1. Urea transport via ABC system (periplasm)
   ATP [cytosol] + H2O [cytosol] + Urea [periplasm] → ADP [cytosol] + H+ [cytosol] + Phosphate [cytosol] + Urea [cytosol]
Subsystem: Transport, ABC system

1. threonine-phosphate decarboxylase
   H+ + L-Threonine O-3-phosphate → CO2 + D-1-Aminopropan-2-ol O-phosphate  (cytosol)
Subsystem: Vitamin B12 metabolism

1. pantetheine-phosphate adenylyltransferase
   ATP + H+ + Pantetheine 4'-phosphate ⇌ Diphosphate + Dephospho-CoA  (cytosol)
Subsystem: COA SYNTHESIS

1. aldehyde dehydrogenase (indole-3-acetaldehyde, NAD), EC 1.2.1.3
   Nicotinamide adenine dinucleotide + H2O + Indole-3-acetaldehyde → 2 H+ + Nicotinamide adenine dinucleotide - reduced + Indole-3-acetate  (cytosol)
Subsystem: Tryptophan metabolism

1. UDP-N-acetylmuramoyl-L-alanyl-D-glutamyl-L-lysyl-D-alanyl-D-alanine synthetase (gamma-glutamate), EC 6.3.2.10
   ATP + D-Alanyl-D-alanine + Reduced ferredoxin + UDP-N-acetylmuramoyl-L-alanyl-gamma-D-glutamyl-L-lysine → ADP + Phosphate + Oxidized ferredoxin + UDP-N-acetylmuramoyl-L-alanyl-gamma-D-glutamyl-L-lysyl-D-alanyl-D-alanine  (cytosol)
Subsystem: Peptidoglycan Metabolism

1. glutathione peridoxase
   Hydrogen peroxide + 2 Reduced glutathione ⇌ 2 H2O + Oxidized glutathione  (cytosol)
2. glutathione hydralase (periplasmic), EC 3.4.19, 3.4.19.13
   H2O + Reduced glutathione → L-Glutamate + Cys-Gly  (cytosol)
Subsystem: Glutathione metabolism

1. phosphoglycerate dehydrogenase reversible, EC 1.1.1.95
   Nicotinamide adenine dinucleotide + 3-Phospho-D-glycerate → H+ + Nicotinamide adenine dinucleotide - reduced + 3-Phosphohydroxypyruvate  (cytosol)
2. glycine hydroxymethyltransferase, reversible, EC 2.1.2.1
   5,6,7,8-Tetrahydrofolate + L-Serine ⇌ H2O + Glycine + 5,10-Methylenetetrahydrofolate  (cytosol)
Subsystem: Glycine and Serine Metabolism

1. cobaltochelatase, EC 6.6.1.2
   ATP + H2O + Co2+ + Hydrogenobyrinate a,c diamide → ADP + 2 H+ + Phosphate + Cob(II)yrinate a,c diamide  (cytosol)
Subsystem: Cofactor and Prosthetic Group Biosynthesis, Porphyrin and Chlorophyll Metabolism

1. glutamate-1-semialdehyde aminotransferase
   L-Glutamate 1-semialdehyde → 5-Amino-4-oxopentanoate  (cytosol)
Subsystem: Heme synthesis

1. myo-Inositol-1-phosphate synthase, EC 5.5.1.4
   D-Glucose 6-phosphate → 1D-myo-Inositol 1-phosphate  (cytosol)
Subsystem: Inositol phosphate metabolism

1. geranylgeranyl diphosphate reductase, EC 1.3.1.83
   3 H+ + 3 Nicotinamide adenine dinucleotide phosphate - reduced + Geranylgeranyl diphosphate → 3 Nicotinamide adenine dinucleotide phosphate + Phytyl diphosphate  (cytosol)
Subsystem: Terpenoid Biosynthesis

1. Anthranilate synthase 2, EC 4.1.3.27
   chorismate + Ammonium → H+ + Pyruvate + H2O + Anthranilate  (cytosol)
Subsystem: Phenylalanine, tyrosine and tryptophan biosynthesis

1. D-Glyceraldehyde dehydrogenase, EC 1.2.1.3
   Nicotinamide adenine dinucleotide + H2O + D-Glyceraldehyde ⇌ 2 H+ + Nicotinamide adenine dinucleotide - reduced + (R)-Glycerate  (cytosol)
Subsystem: Glycerolipid metabolism

1. demethylphylloquinone methyltransferase, EC 2.1.1.163
   S-Adenosyl-L-methionine + Demethylphylloquinone → H+ + S-Adenosyl-L-homocysteine + Phylloquinone  (cytosol)
Subsystem: Phylloquinone biosynthesis

1. L-serine ammonia-lyase, EC 4.3.1.15, 4.3.1.17, 4.3.1.19
   L-Serine → Pyruvate + Ammonium  (cytosol)
Subsystem: Glycine, serine and threonine metabolism

1. serine O-acetyltransferase, irreversible
   Acetyl-CoA + L-Serine → Coenzyme A + O-Acetyl-L-serine  (cytosol)
Subsystem: Methionine and cysteine metabolism

1. phosphoribosylglycinamide synthetase
   ATP + Glycine + 5-Phospho-beta-D-ribosylamine → ADP + H+ + Phosphate + N1-(5-Phospho-D-ribosyl)glycinamide  (cytosol)
2. phosphoribosylaminoimidazolesuccinocarboxamide synthase
   ATP + L-Aspartate + 5-amino-1-(5-phospho-D-ribosyl)imidazole-4-carboxylate ⇌ ADP + H+ + Phosphate + (S)-2-[5-Amino-1-(5-phospho-D-ribosyl)imidazole-4-carboxamido]succinate  (cytosol)
Subsystem: Purine synthesis

1. urease, EC 3.5.1.5
   2 H+ + H2O + Urea → CO2 + 2 Ammonium  (cytosol)
Subsystem: UREA CYCLE

1. oxalate decarboxylase, EC 4.1.1.2
   H+ + Oxalate → CO2 + Formate  (cytosol)
Subsystem: Photorespiration/Glyoxylate Degredation

1. O2 transport (diffusion), lumen
   O2 [thylakoid lumen] ⇌ O2 [cytosol]
2. H2O transport via diffusion (tilacoid)
   H2O [thylakoid lumen] ⇌ H2O [cytosol]
Subsystem: Transport: Thylakoid Membrane

1. UDP-N-acetyl-D-glucosamine 2-epimerase (Hydrolysis), EC 3.2.1.183, 5.1.3.14, 5.1.3.7
   H2O + UDP-N-acetyl-D-glucosamine ⇌ H+ + UDP + N-Acetyl-D-mannosamine  (cytosol)
Subsystem: Aminosugar metabolism

1. Acetolactate decarboxylase, EC 4.1.1.5
   (S)-2-Acetolactate + H+ ⇌ CO2 + R-Acetoin  (cytosol)
Subsystem: Carbohydrate Metabolism